One subsystem of Path2Models BMID000000141029, a genome-scale metabolic model of Burkholderia pseudomallei (strain 1710b): 21 reactions and 44 genes.
The model assigns no subsystems; reactions are grouped by the KEGG pathway of their KEGG reaction, so a group may be only a fragment of its pathway. Arrows are two-way because the pipeline did not curate directions.

1. 6-phospho-D-gluconate:NADP+ 2-oxidoreductase (decarboxylating), EC 1.1.1.-, 1.1.1.44
   CO(2) + D-ribulose 5-phosphate(2-) + NADPH ⇌ 6-phosphonatooxy-D-gluconate + NADP(+)  (intracellular)
   Genes: BURPS1710b_A0828 or MetaCyc_GBYB_4626_MONOMER or MetaCyc_GBYB_4236_MONOMER or MetaCyc_GBYB_2523_MONOMER

2. 6-phospho-D-gluconate:NADP+ 2-oxidoreductase, EC 1.1.1.43
   H(+) + 6-phospho-2-dehydro-D-gluconate(3-) + NADPH ⇌ 6-phosphonatooxy-D-gluconate + NADP(+)  (intracellular)
   Genes: MetaCyc_GBYB_950_MONOMER

3. D-glucose-6-phosphate:NADP+ 1-oxidoreductase, EC 1.1.1.49
   H(+) + 6-O-phosphono-D-glucono-1,5-lactone + NADPH ⇌ NADP(+) + beta-D-glucose 6-phosphate(2-)  (intracellular)
   Genes: BURPS1710b_3087 or MetaCyc_GBYB_2214_MONOMER or MetaCyc_GBYB_3088_MONOMER

4. Isocitrate:NADP+ oxidoreductase (decarboxylating), EC 1.1.1.42
   CO(2) + 2-oxoglutarate + NADPH ⇌ NADP(+) + isocitrate(3-)  (intracellular)
   Genes: BURPS1710b_1108

5. glutathione:NADP+ oxidoreductase, EC 1.6.4.2, 1.8.1.7
   H(+) + glutathione disulfide(2-) + NADPH ⇌ NADP(+) + 2 glutathione  (intracellular)
   Genes: BURPS1710b_0498 or MetaCyc_GBYB_499_MONOMER

6. glutathione:hydrogen-peroxide oxidoreductase, EC 1.11.1.9
   hydrogen peroxide + 2 glutathione ⇌ glutathione disulfide(2-) + 2 H2O  (intracellular)
   Genes: BURPS1710b_2599 or MetaCyc_GBYB_2599_MONOMER

7. glutathione:dehydroascorbate oxidoreductase, EC 1.8.5.1
   ascorbate + glutathione disulfide(2-) ⇌ L-dehydroascorbate + 2 glutathione  (intracellular)
   Genes: BURPS1710b_A2009

8. gamma-L-glutamyl-L-cysteine:glycine ligase (ADP-forming), EC 6.3.2.3
   H(+) + glutathione + ADP + phosphate ⇌ glycine + ATP + L-gamma-glutamyl-L-cysteinate(1-)  (intracellular)
   Genes: BURPS1710b_0655 or MetaCyc_GBYB_655_MONOMER

9. L-glutamate:L-cysteine gamma-ligase (ADP-forming), EC 6.3.2.2
   H(+) + L-gamma-glutamyl-L-cysteinate(1-) + ADP + phosphate ⇌ ATP + L-cysteine zwitterion + L-glutamate  (intracellular)
   Genes: BURPS1710b_0324 or BURPS1710b_0654 or MetaCyc_GBYB_324_MONOMER or MetaCyc_GBYB_654_MONOMER

10. L-cysteinylglycine dipeptidase, EC 3.4.11.1, 3.4.11.2, 3.4.11.23, 3.4.13.-, 3.4.13.18, 3.4.13.3
   H2O + L-cysteinylglycine ⇌ glycine + L-cysteine zwitterion  (intracellular)
   Genes: BURPS1710b_3028 or BURPS1710b_3622 or BURPS1710b_1176 or MetaCyc_GBYB_3028_MONOMER

11. R04951, EC 3.4.11.1, 3.4.11.2, 3.4.11.23, 3.4.13.-
   H2O + R-S-Cysteinylglycine ⇌ S-alkyl-L-cysteine + glycine  (intracellular)
   Genes: BURPS1710b_3028 or BURPS1710b_3622 or BURPS1710b_1176

12. (5-Glutamyl)-peptide:amino-acid 5-glutamyltransferase, EC 2.3.2.2
   H2O + R-S-Glutathione ⇌ H(+) + R-S-Cysteinylglycine + L-glutamate  (intracellular)
   Genes: BURPS1710b_0630 or BURPS1710b_0911 or BURPS1710b_A0297

13. glutathione gamma-glutamylaminopeptidase, EC 2.3.2.2, 3.4.11.4, 3.4.19.13
   H2O + glutathione ⇌ L-cysteinylglycine + L-glutamate  (intracellular)
   Genes: BURPS1710b_0630 or BURPS1710b_0911 or BURPS1710b_A0297

14. glutathione:L-amino-acid 5-glutamyltransferase, EC 2.3.2.2
   H(+) + an L-amino acid + glutathione ⇌ 5-L-glutamyl amino acid + L-cysteinylglycine  (intracellular)
   Genes: BURPS1710b_0630 or BURPS1710b_0911 or BURPS1710b_A0297 or MetaCyc_GBYB_4096_MONOMER or MetaCyc_GBYB_911_MONOMER

15. (5-L-Glutamyl)-L-amino-acid 5-glutamyltransferase (cyclizing), EC 2.3.2.4
   H(+) + an L-amino acid + 5-oxo-L-prolinate ⇌ 5-L-glutamyl amino acid  (intracellular)

16. 5-oxo-L-proline amidohydrolase (ATP-hydrolysing), EC 3.5.2.9
   2 H2O + ATP + 5-oxo-L-prolinate ⇌ H(+) + ADP + L-glutamate + phosphate  (intracellular)

17. RX:glutathione R-transferase, EC 2.5.1.18
   hexyl group + R-S-Glutathione ⇌ glutathione + RX  (intracellular)
   Genes: BURPS1710b_0456 or BURPS1710b_1464 or BURPS1710b_2123 or BURPS1710b_2840 or BURPS1710b_3398 or BURPS1710b_3416 or BURPS1710b_3417 or BURPS1710b_A0400 or BURPS1710b_A1071 or BURPS1710b_A1521 or BURPS1710b_A2204

18. glutathione:lipid-hydroperoxide oxidoreductase, EC 1.11.1.12
   lipid + glutathione disulfide(2-) + 2 H2O ⇌ alkyl hydroperoxide + 2 glutathione  (intracellular)
   Genes: MetaCyc_GBYB_2599_MONOMER

19. S-adenosylmethioninamine:spermidine 3-aminopropyltransferase, EC 2.5.1.16, 2.5.1.22
   H(+) + 5'-S-methyl-5'-thioadenosine + spermine(4+) ⇌ spermidine(3+) + S-adenosylmethioninaminium  (intracellular)
   Genes: BURPS1710b_3468 or BURPS1710b_A0114

20. S-adenosylmethioninamine:putrescine 3-aminopropyltransferase, EC 2.5.1.16
   H(+) + spermidine(3+) + 5'-S-methyl-5'-thioadenosine ⇌ putrescine + S-adenosylmethioninaminium  (intracellular)
   Genes: BURPS1710b_3468 or BURPS1710b_A0114 or MetaCyc_GBYB_3912_MONOMER or MetaCyc_GBYB_3468_MONOMER

21. S-adenosylmethioninamine:cadaverine 3-aminopropyltransferase, EC 2.5.1.16
   H(+) + 5'-S-methyl-5'-thioadenosine + aminopropylcadaverine ⇌ S-adenosylmethioninaminium + cadaverine  (intracellular)
   Genes: BURPS1710b_3468 or BURPS1710b_A0114

Genes: BURPS1710b_A0828, MetaCyc_GBYB_4626_MONOMER, MetaCyc_GBYB_4236_MONOMER, MetaCyc_GBYB_2523_MONOMER, BURPS1710b_3087, MetaCyc_GBYB_2214_MONOMER, MetaCyc_GBYB_3088_MONOMER, BURPS1710b_3468, BURPS1710b_A0114, MetaCyc_GBYB_3912_MONOMER, MetaCyc_GBYB_3468_MONOMER, BURPS1710b_3028, BURPS1710b_3622, BURPS1710b_1176, BURPS1710b_0630, BURPS1710b_0911, BURPS1710b_A0297, BURPS1710b_2599, MetaCyc_GBYB_2599_MONOMER, BURPS1710b_1108, BURPS1710b_0655, MetaCyc_GBYB_655_MONOMER, BURPS1710b_0324, BURPS1710b_0654, MetaCyc_GBYB_324_MONOMER, MetaCyc_GBYB_654_MONOMER, MetaCyc_GBYB_3028_MONOMER, MetaCyc_GBYB_4096_MONOMER, MetaCyc_GBYB_911_MONOMER, BURPS1710b_0456, BURPS1710b_1464, BURPS1710b_2123, BURPS1710b_2840, BURPS1710b_3398, BURPS1710b_3416, BURPS1710b_3417, BURPS1710b_A0400, BURPS1710b_A1071, BURPS1710b_A1521, BURPS1710b_A2204, BURPS1710b_0498, MetaCyc_GBYB_499_MONOMER, BURPS1710b_A2009, MetaCyc_GBYB_950_MONOMER

Subsystem: Glutathione metabolism